Exchange and demand reactions in Pseudomonas putida KT2440
Subsystem of iJN1463_naringeninB12 (ivanmm25/FLYCOP_tools), a genome-scale metabolic model of Pseudomonas putida KT2440. It holds 251 reactions.

Boundary reactions, cytosol, leaves the system: 5'-deoxyribose; S-Adenosyl-4-methylthio-2-oxobutanoate; C100 Medium chain length aliphatic Polyhydroxyalkanote; C100 Medium chain length phenyl Polyhydroxyalkanoate; C101 Medium chain length aliphatic Polyhydroxyalkanote; C120 Medium chain length Polyhydroxyalkanoate; C121 Medium chain length Polylydroxyalkanoate; C121d5 Medium chain length Polyhydroxyalkanoate; C140 Medium chain length Polylydroxyalkanoate; C141 Medium chain length Polyhydroxyalkanoate; C141 Medium chain length Polyhydroxyalkanoate cis 5; C142 Medium chain length Polyhydroxyalkanoate; C40 Medium chain length aliphatic Polyhydroxyalcanoate; C40 Medium chain length acetylthio Polyhydroxyalkanoate; C40 Medium chain length phenyl Polyhydroxyalkanoate; C50 Medium chain length aliphatic Polyhydroxyalkanoate; C50 Medium chaing length phenyl Polyhydroxyalkanoate; C60 Medium chain length aliphatic Polyhydroxyalkanoate; C60 Medium chain length acetylthio Polyhydroxyalkanoate; C60 Medium chaing length phenyl Polyhydroxyalkanoate; C70 Medium chain length aliphatic Polyhydroxyalkanoate; C70 Medium chain length phenyl Polyhydroxyalkanoate; C80 Medium chain length aliphatic Polyhydroxyalkanoate; C80 Medium chain length phenyl Polyhydroxyalkanoate; C90 Medium chain length aliphatic Polyhydroxyalkanoate; C90 Medium chain length phenyl Polyhydroxyalkanoate; N-acetylmuramate 6-phosphate; Polyphosphate 50; N-Acetyl-D-glucosamine; 1,2-Dioxopropanoic acid; Tripeptide derivated from pqq biosynthesis.
Boundary reactions, extracellular space, leaves the system: 1,2-Diacyl-sn-glycerol (dihexadecanoyl, n-C16:0); 1 3 Diaminopropane; 1 Acyl sn glycerol hexadecanoate; 1 Acyl sn glycerol octadecanoate; 1 Acyl sn glycerol nC181d9; 1 Acyl sn glycerol nC182d9d12; 2,5-diketo-D-gluconate; Meso-2,6-Diaminoheptanedioate; 2-Aminoethylphosphonate; 2-Dehydro-D-gluconate; N 2 methyl 3 5 dinitrophenyl 4 methyl 3 5 dinitroaniline; 3,4-Dihydroxybenzoate; 3,4-Dihydroxy-trans-cinnamate; N N bis 3 5 dinitrotolyl amine; 3 Hydroxy 4 acetylthiobutanoic acid; 3-Methylbutanoic acid; L-Carnosine; Catechol; Cellulose (n=4 repeating units); Chloramphenicol; Carboxymycobactin T (R=8 carbon, final carbon is carboxyl group); Carbon monoxide; Coniferol; Creatine cytosol; Chromite; Creatinine; Cu+; Hydrogen cyanide; D-Cysteine; L-Cysteine; 1 2 Diacyl sn glycerol nC181d9; 1 2 Diacyl sn glycerol nC182d9d12; Decanoate (n-C10:0); 1 4 Diguanidinobutane; Dimmer of D mannuronate; N,N-Dimethylglycine; Dimethyl sulfone; L Ectoine; Enterochelin; Iron(III) chelated carboxymycobactin T (R=8 carbon, final carbon is carboxyl group); Fe(III)dicitrate; Iron III chelated mycobactin T; Ferrypyoverdine; Ferrypyoverdine P putida KT2440 specific; Ferrichrome minus Fe(III); Fe-enterobactin; Generic ferrioxamine-Fe-III; Ferroxamine minus Fe(3); Ferulate; Gallic acid; D-Galactarate; L-Glutamine; L-Glutamate; D-Glyceraldehyde; (R)-Glycerate; Glycol; Glycylglycine; L glycinylserine; Guanidinoacetate; Delta Guanidinovaleric acid; L-Homocysteine; Hexadecenoate (n-C16:1); Homogentisate; L-Histidine; L histidinylglycine; L histidinylhistidine; L-Homoserine; Heptanoate; Hexanoate (n-C6:0); Isocitrate; L-Isoleucine; D-Lactate; L-Lactate; D Leucine; L-Leucine; Leucylleucine; Lipopolysacharide LPS from P putida KT2440; D-Lysine; L-Lysine; M-Xylene; D-Malate; L-Malate; D Mannuronate; Mycobactin T; L-Methionine; S-Methyl-L-methionine; Nonanoate; O methyltoluene; Octanoate (n-C8:0); D-Ornithine; 2-Oxoarginine; P-methyltoluene; Phenylacetaldehyde; Pb2; Phenylethyl alcohol; Pentanesulfonate; D-phenylalanine; L-Phenylalanine; 10 Phenyldecanoic acid; 7 Phenylheptanoic acid; 6 Phenylhexanoic acid; 9 Phenylnonanoic acid; 8 Phenyloctanoic acid; 5 phenylvaleric acid; (R)-Pantothenate; Beta 1 4 glycosidic 1 beta D mannuronic 4L guluronic acid; Beta 1 4 glycosidic 2 beta D mannuronic 3L guluronic acid; Beta 1 4 glycosidic 3 beta D mannuronic 2L guluronic acid; Beta 1 4 glycosidic 4 beta D mannuronic 1L guluronic acid; Prealginate KT2440 beta 1 4 linked copolymers of bL guluronic acid 5 units; D-Proline; L-Proline; L-Prolinylglycine; Pentanoate; Petroselaidic acid; Pyoverdine; Pyoverdine P putida specific; Quinate; D-Ribose; Antimonite; D-Serine; L-Serine; Sulfur dioxide; Triacylglycerol hexadecanoate; Triacylglycerol octadecanoate; Triacylglycerol nC181d9; Triacylglycerol nC182d9d12; Thiocyanate; L-Threonine; Trimmer of D mannuronate; 2 4 6 Trinitrotoluene; Toluene; L-Tryptophan; Tetradecenoate (n-C14:1); Tetracycline; D Tyrosine; L-Tyrosine; Vaccenic acid; D Valine; L-Valine; Vanillin; Vanillate; 4 Hydroxypentanoate; 4 Oxopentanoate; 3-Oxoadipate; Cis 4 Hydroxy D proline; 5-Methylcytosine; 5-Oxoproline; 6 acetylthiohexanoic acid; 6-Hydroxynicotinate.
Boundary reactions, extracellular space, leaves the system: D-Methionine; L-alanine-L-glutamate; N-Carbamoylputrescine; 3 Hydroxy 4Z decenic acid; 3 Hydroxy 4 acetylthiobutanoic acid; 3 Hydroxy 6acetylthiohexanoic acid; 3 hydroxy cis myristol 7 en; 3 hydroxydecanoic acid; 3 Hydroxydodecanoic 5 en acid; 3 Hydroxydodecanoic 6 en acid; 3 Hydroxydodecanoic acid; 3 Hydroxyhexadecanoic acid; 3 hydroxyheptanoic acid; 3 hydroxyhexanoic acid; 3 hydroxynonanoic acid; 3 hydroxyoctanoic acid; 3 Hydroxyphenylbutanoic acid; 3 Hydroxy 10 phenyldecanoic acid; 3 Hydroxy 7 phenylheptanoic acid; 3 Hydroxy 6 phenylhexanoic acid; 3 Hydroxy 9 phenylnonanoic acid; 3 Hydroxy 8 phenyloctanoic acid; 3 Hydroxy 5 phenylpentanoic acic; 3 Hydroxypentanoic acid; 3 hydroxy 5Z 8Z tetradecedienic acid; 3 hydroxy 5Z tetradecenic acid; 3 Hydroxytetradecanoic acid; O-Acetyl-L-serine; R Acetoin; Silver; Agmatine; Beta-Alanine; D-Alanine; L-Alanine; L alaninyltryptophan; Alginate 1 units of acetylated D mannuronate and 4 units ofL guluronate; Alginate 2 units of acetylated D mannuronate and 3 units ofL guluronate; Alginate 3 units of acetylated D mannuronate and 2 units ofL guluronate; Alginate 4 units of acetylated D mannuronate and one unit ofL guluronate; Alginate 5 units of D mannuronate completelly acetylated; Ampicillin; Aerobactin minus Fe3; Aerobactin; D-Arginine; L-Arginine; D Asparagine; L-Asparagine; L-Aspartate; Beta alanylL alanine; Beta alanyl beta alanine; Beta alanylL glycine; Beta alanylL leucine; Beta Alaninamide; Biliverdin cytosol; Naringenin.
Boundary reactions, extracellular space, closed by default: D-Glucose; Malonate.
Boundary reactions, extracellular space, both ways: Tungstate; N Acetylmethionine sulfoximine; N Acetylphosphinothricin; 2 Decanone; 3 Decanone; 4 Decanone; Methionine sulfoximine; 2 Nonanone; L Phosphinothricin; 2 Undecanone; Trans 4 Hydroxycinnamate.
Boundary reactions, cytosol, both ways: Pre existent Polyhydroxyalkanoate granule.
Boundary reactions, cytosol, enters the system: Peptide pqqA from Pseudomonas putida MWTKPAYTDLRIGFEVTMYFANR.